A KEGG organism pathway
Organism: Pseudarthrobacter phenanthrenivorans (Prokaryotes > Bacteria > Actinomycetota > Pseudarthrobacter) (part 4 of 7)
The steps and any description are KEGG's general ones. This genome's genes are matched to them by orthology.

Reaction sequence 67 (genes listed for only part of it):
4. Molybdopterin <=> Adenylated molybdopterin. Reaction R09726. No gene is listed for this step.
5. Adenylated molybdopterin <=> Molybdoenzyme molybdenum cofactor. Adenylated molybdopterin + Molybdate <=> Molybdoenzyme molybdenum cofactor + AMP + H2O (R09735, EC 2.10.1.1). Catalysed by molybdopterin molybdotransferase: Asphe3_08370, Asphe3_14270.

Reaction sequence 68 (genes listed for only part of it):
1. AMP <=> IMP. Reaction R00181. No gene is listed for this step.
2. IMP <=> Inosine. IMP + H2O <=> Inosine + Orthophosphate (R01126, EC 3.1.3.5). Catalysed by 5'-nucleotidase: Asphe3_07350; 5'-nucleotidase: Asphe3_05480.
3. From the substrate of step 1: AMP <=> Adenosine. AMP + H2O <=> Adenosine + Orthophosphate (R00183, EC 3.1.3.5). Catalysed by 5'-nucleotidase: Asphe3_07350; 5'-nucleotidase: Asphe3_05480.
4. Adenosine <=> Inosine. Adenosine + H2O <=> Inosine + Ammonia (R01560, EC 3.5.4.4). Catalysed by adenosine deaminase: Asphe3_11770; purine-nucleoside/S-methyl-5'-thioadenosine phosphorylase / adenosine deaminase: Asphe3_15560.
5. Inosine <=> Hypoxanthine. Inosine + Orthophosphate <=> Hypoxanthine + alpha-D-Ribose 1-phosphate (R01863, EC 2.4.2.1). Catalysed by purine-nucleoside phosphorylase: Asphe3_12660; purine-nucleoside/S-methyl-5'-thioadenosine phosphorylase / adenosine deaminase: Asphe3_15560.
6. Hypoxanthine <=> Xanthine. Reaction R01768 or R01769. No gene is listed for this step.
7. Xanthine <=> Urate. Reaction R02103 or R02107. No gene is listed for this step.

Reaction sequence 69 (genes listed for only part of it):
1. Decaprenol phosphate + UDP-N-acetyl-D-glucosamine <=> GlcNAc-pyrophosphoryldecaprenol. UDP-N-acetyl-D-glucosamine + Decaprenol phosphate <=> UMP + GlcNAc-pyrophosphoryldecaprenol (R12075, EC 2.7.8.35). Catalysed by UDP-GlcNAc:undecaprenyl-phosphate/decaprenyl-phosphate GlcNAc-1-phosphate transferase: Asphe3_24770.
2. GlcNAc-pyrophosphoryldecaprenol + dTDP-L-rhamnose <=> Rhamnosyl-N-acetyl-glucosaminyl-decaprenyl diphosphate. Reaction R12077. No gene is listed for this step.
3. Rhamnosyl-N-acetyl-glucosaminyl-decaprenyl diphosphate + UDP-alpha-D-galactofuranose <=> Glycolipid 3. UDP-alpha-D-galactofuranose + Rhamnosyl-N-acetyl-glucosaminyl-decaprenyl diphosphate <=> UDP + Glycolipid 3 (R12078, EC 2.4.1.287). Catalysed by rhamnopyranosyl-N-acetylglucosaminyl-diphospho-decaprenol beta-1,3/1,4-galactofuranosyltransferase: Asphe3_24780.
4. Glycolipid 3 <=> Glycolipid 4. UDP-alpha-D-galactofuranose + Glycolipid 3 <=> UDP + Glycolipid 4 (R12079, EC 2.4.1.287). Catalysed by rhamnopyranosyl-N-acetylglucosaminyl-diphospho-decaprenol beta-1,3/1,4-galactofuranosyltransferase: Asphe3_24780.
5. Glycolipid 4 <=> Glycolipid 5. UDP-alpha-D-galactofuranose + Glycolipid 4 <=> UDP + Glycolipid 5 (R12080, EC 2.4.1.288). Catalysed by galactofuranosylgalactofuranosylrhamnosyl-N-acetylglucosaminyl-diphospho-decaprenol beta-1,5/1,6-galactofuranosyltransferase: Asphe3_25610.

Reaction sequence 70:
1. Chorismate <=> Prephenate (R01715, EC 5.4.99.5). Catalysed by chorismate mutase: Asphe3_25890.
2. Prephenate <=> Phenylpyruvate. Prephenate <=> Phenylpyruvate + H2O + CO2 (R01373, EC 4.2.1.51). Catalysed by prephenate dehydratase: Asphe3_02720, Asphe3_36580.
3. Phenylpyruvate <=> L-Phenylalanine. L-Phenylalanine + 2-Oxoglutarate <=> Phenylpyruvate + L-Glutamate (R00694, EC 2.6.1.1, 2.6.1.9). Catalysed by aspartate aminotransferase: Asphe3_14100, Asphe3_17060, Asphe3_28420; histidinol-phosphate aminotransferase: Asphe3_09970, Asphe3_14530, Asphe3_35460, Asphe3_38520; aspartate aminotransferase: Asphe3_29580.

Reaction sequence 71:
1. Chorismate <=> Prephenate. Reaction R01715 (Asphe3_25890), as in step 1 of reaction sequence 70.
2. Prephenate <=> 3-(4-Hydroxyphenyl)pyruvate. Prephenate + NAD+ <=> 3-(4-Hydroxyphenyl)pyruvate + CO2 + NADH + H+ (R01728, EC 1.3.1.12). Catalysed by prephenate dehydrogenase: Asphe3_15160.
3. 3-(4-Hydroxyphenyl)pyruvate <=> L-Tyrosine. L-Tyrosine + 2-Oxoglutarate <=> 3-(4-Hydroxyphenyl)pyruvate + L-Glutamate (R00734, EC 2.6.1.1, 2.6.1.9). Catalysed by aspartate aminotransferase: Asphe3_14100, Asphe3_17060, Asphe3_28420; histidinol-phosphate aminotransferase: Asphe3_09970, Asphe3_14530, Asphe3_35460, Asphe3_38520; aspartate aminotransferase: Asphe3_29580.

Reaction sequence 72 (genes listed for only part of it):
1. L-Glutamate <=> 4-Aminobutanoate. Reaction R00261. No gene is listed for this step.
2. 4-Aminobutanoate <=> Succinate semialdehyde. 4-Aminobutanoate + 2-Oxoglutarate <=> Succinate semialdehyde + L-Glutamate (R01648, EC 2.6.1.19). Catalysed by 4-aminobutyrate aminotransferase / (S)-3-amino-2-methylpropionate transaminase / 5-aminovalerate transaminase: Asphe3_29250.
3. Succinate semialdehyde <=> Succinate. Succinate semialdehyde + NAD+ + H2O <=> Succinate + NADH + H+ (R00713, EC 1.2.1.16). Catalysed by succinate-semialdehyde dehydrogenase / glutarate-semialdehyde dehydrogenase: Asphe3_01080, Asphe3_01570, Asphe3_09370, Asphe3_12340, Asphe3_34620. Alternatively: Succinate semialdehyde + NADP+ + H2O <=> Succinate + NADPH + H+ (R00714, EC 1.2.1.16, 1.2.1.79). Catalysed by succinate-semialdehyde dehydrogenase / glutarate-semialdehyde dehydrogenase: Asphe3_01080, Asphe3_01570, Asphe3_09370, Asphe3_12340, Asphe3_34620.

Reaction sequence 73:
1. Dimethylallyl diphosphate + Isopentenyl diphosphate <=> Geranyl diphosphate. Dimethylallyl diphosphate + Isopentenyl diphosphate <=> Diphosphate + Geranyl diphosphate (R01658, EC 2.5.1.1). Catalysed by geranylgeranyl diphosphate synthase, type I: Asphe3_15390.
2. Geranyl diphosphate + Isopentenyl diphosphate <=> trans,trans-Farnesyl diphosphate. Geranyl diphosphate + Isopentenyl diphosphate <=> Diphosphate + trans,trans-Farnesyl diphosphate (R02003, EC 2.5.1.10). Catalysed by geranylgeranyl diphosphate synthase, type I: Asphe3_15390.
3. trans,trans-Farnesyl diphosphate + Isopentenyl diphosphate <=> Geranylgeranyl diphosphate. trans,trans-Farnesyl diphosphate + Isopentenyl diphosphate <=> Diphosphate + Geranylgeranyl diphosphate (R02061, EC 2.5.1.29). Catalysed by geranylgeranyl diphosphate synthase, type I: Asphe3_15390.

Reaction sequence 74 (genes listed for only part of it):
1. D-Glucuronate <=> D-Fructuronate (R01482, EC 5.3.1.12). Catalysed by glucuronate isomerase: Asphe3_06840.
2. D-Fructuronate <=> D-Mannonate. D-Mannonate + NAD+ <=> D-Fructuronate + NADH + H+ (R02454, EC 1.1.1.57). Catalysed by fructuronate reductase: Asphe3_06850.
3. D-Mannonate <=> 2-Dehydro-3-deoxy-D-gluconate. D-Mannonate <=> 2-Dehydro-3-deoxy-D-gluconate + H2O (R05606, EC 4.2.1.8). Catalysed by mannonate dehydratase: Asphe3_06870.
4. 2-Dehydro-3-deoxy-D-gluconate <=> 2-Dehydro-3-deoxy-6-phospho-D-gluconate. Reaction R01541. No gene is listed for this step.
5. 2-Dehydro-3-deoxy-6-phospho-D-gluconate <=> Pyruvate + D-Glyceraldehyde 3-phosphate. Reaction R05605. No gene is listed for this step.

Reaction sequence 75 (genes listed for only part of it):
1. Sulfate <=> Adenylyl sulfate. ATP + Sulfate <=> Diphosphate + Adenylyl sulfate (R00529, EC 2.7.7.4). Catalysed by sulfate adenylyltransferase subunit 1: Asphe3_29430; sulfate adenylyltransferase subunit 2: Asphe3_29440.
2. Adenylyl sulfate <=> 3'-Phosphoadenylyl sulfate. Reaction R00509. No gene is listed for this step.
3. 3'-Phosphoadenylyl sulfate <=> Sulfite. Thioredoxin + 3'-Phosphoadenylyl sulfate <=> Thioredoxin disulfide + Sulfite + Adenosine 3',5'-bisphosphate (R02021, EC 1.8.4.8). Catalysed by phosphoadenosine phosphosulfate reductase: Asphe3_29450.
4. Sulfite <=> Hydrogen sulfide. Hydrogen sulfide + 6 Oxidized ferredoxin + 3 H2O <=> Sulfite + 6 Reduced ferredoxin + 6 H+ (R00859, EC 1.8.7.1). Catalysed by sulfite reductase (ferredoxin): Asphe3_29460.

Reaction sequence 76 (genes listed for only part of it):
1. Pyruvate <=> (R)-2-Methylmalate. Reaction R07399. No gene is listed for this step.
2. (R)-2-Methylmalate <=> 2-Methylmaleate. (R)-2-Methylmalate <=> 2-Methylmaleate + H2O (R03896, EC 4.2.1.35). Catalysed by 3-isopropylmalate/(R)-2-methylmalate dehydratase large subunit: Asphe3_23830; 3-isopropylmalate/(R)-2-methylmalate dehydratase small subunit: Asphe3_23820.
3. 2-Methylmaleate <=> D-erythro-3-Methylmalate. 2-Methylmaleate + H2O <=> D-erythro-3-Methylmalate (R03898, EC 4.2.1.35). Catalysed by 3-isopropylmalate/(R)-2-methylmalate dehydratase large subunit: Asphe3_23830; 3-isopropylmalate/(R)-2-methylmalate dehydratase small subunit: Asphe3_23820.
4. D-erythro-3-Methylmalate <=> 2-Oxobutanoate. 2-Oxobutanoate + CO2 + NADH + H+ <=> D-erythro-3-Methylmalate + NAD+ (R00994, EC 1.1.1.85). Catalysed by 3-isopropylmalate dehydrogenase: Asphe3_23980.

Reaction sequence 77 (genes listed for only part of it):
1. Catechol <=> cis,cis-Muconate. Catechol + Oxygen <=> cis,cis-Muconate (R00817, EC 1.13.11.1). Catalysed by catechol 1,2-dioxygenase: Asphe3_35170.
2. cis,cis-Muconate <=> (S)-5-Oxo-2,5-dihydrofuran-2-acetate. Reaction R06989. No gene is listed for this step.
3. (S)-5-Oxo-2,5-dihydrofuran-2-acetate <=> 2-Oxo-2,3-dihydrofuran-5-acetate (R06990, EC 5.3.3.4). Catalysed by muconolactone D-isomerase: Asphe3_35110.
4. 2-Oxo-2,3-dihydrofuran-5-acetate <=> 3-Oxoadipate. 2-Oxo-2,3-dihydrofuran-5-acetate + H2O <=> 3-Oxoadipate (R02991, EC 3.1.1.24). Catalysed by 3-oxoadipate enol-lactonase: Asphe3_38830.

Reaction sequence 78 (genes listed for only part of it):
1. GMP <=> Guanosine. GMP + H2O <=> Guanosine + Orthophosphate (R01227, EC 3.1.3.5). Catalysed by 5'-nucleotidase: Asphe3_07350; 5'-nucleotidase: Asphe3_05480.
2. Guanosine <=> Guanine. Guanosine + Orthophosphate <=> Guanine + alpha-D-Ribose 1-phosphate (R02147, EC 2.4.2.1). Catalysed by purine-nucleoside phosphorylase: Asphe3_12660; purine-nucleoside/S-methyl-5'-thioadenosine phosphorylase / adenosine deaminase: Asphe3_15560.
3. Guanine <=> Xanthine. Guanine + H2O <=> Xanthine + Ammonia (R01676, EC 3.5.4.3). Catalysed by guanine deaminase: Asphe3_14080, Asphe3_33420.
4. Xanthine <=> Urate. Reaction R02103 or R02107. No gene is listed for this step.

Reaction sequence 79 (genes listed for only part of it):
1. 5-(2-Hydroxyethyl)-4-methylthiazole <=> 4-Methyl-5-(2-phosphooxyethyl)thiazole. Reaction R04448. No gene is listed for this step.
2. New starting compound: 4-Amino-5-hydroxymethyl-2-methylpyrimidine <=> 4-Amino-2-methyl-5-(phosphooxymethyl)pyrimidine. ATP + 4-Amino-5-hydroxymethyl-2-methylpyrimidine <=> ADP + 4-Amino-2-methyl-5-(phosphooxymethyl)pyrimidine (R03471, EC 2.7.1.49). Catalysed by hydroxymethylpyrimidine/phosphomethylpyrimidine kinase: Asphe3_22660.
3. 4-Amino-2-methyl-5-(phosphooxymethyl)pyrimidine <=> 4-Amino-5-hydroxymethyl-2-methylpyrimidine diphosphate. Reaction R04509 (Asphe3_22660), as in step 7 of reaction sequence 58.
4. 4-Amino-5-hydroxymethyl-2-methylpyrimidine diphosphate + 4-Methyl-5-(2-phosphooxyethyl)thiazole <=> Thiamin monophosphate. 4-Amino-5-hydroxymethyl-2-methylpyrimidine diphosphate + 4-Methyl-5-(2-phosphooxyethyl)thiazole <=> Diphosphate + Thiamin monophosphate (R03223, EC 2.5.1.3). Catalysed by thiamine-phosphate pyrophosphorylase: Asphe3_26450.

Reaction sequence 80 (genes listed for only part of it):
1. Sedoheptulose 7-phosphate <=> D-glycero-alpha-D-manno-Heptose 7-phosphate (R09769, EC 5.3.1.28). Catalysed by D-sedoheptulose 7-phosphate isomerase: Asphe3_04640.
2. D-glycero-alpha-D-manno-Heptose 7-phosphate <=> D-glycero-alpha-D-manno-Heptose 1,7-bisphosphate. Reaction R09770. No gene is listed for this step.
3. D-glycero-alpha-D-manno-Heptose 1,7-bisphosphate <=> D-glycero-alpha-D-manno-Heptose 1-phosphate. D-glycero-alpha-D-manno-Heptose 1,7-bisphosphate + H2O <=> D-glycero-alpha-D-manno-Heptose 1-phosphate + Orthophosphate (R09771, EC 3.1.3.83). Catalysed by D-glycero-D-manno-heptose 1,7-bisphosphate phosphatase: Asphe3_04600.
4. D-glycero-alpha-D-manno-Heptose 1-phosphate <=> GDP-D-glycero-alpha-D-manno-heptose. Reaction R09772. No gene is listed for this step.

Reaction sequence 81 (genes listed for only part of it):
1. 6-Sulfo-beta-D-quinovose <=> 6-Deoxy-6-sulfo-D-fructose (R10765, EC 5.3.1.31). Catalysed by sulfoquinovose isomerase: Asphe3_09350.
2. 6-Deoxy-6-sulfo-D-fructose <=> 6-Deoxy-6-sulfo-D-fructose 1-phosphate. ATP + 6-Deoxy-6-sulfo-D-fructose <=> ADP + 6-Deoxy-6-sulfo-D-fructose 1-phosphate (R10970, EC 2.7.1.184). Catalysed by sulfofructose kinase: Asphe3_09420.
3. 6-Deoxy-6-sulfo-D-fructose 1-phosphate <=> (2S)-3-Sulfolactaldehyde. 6-Deoxy-6-sulfo-D-fructose 1-phosphate <=> Glycerone phosphate + (2S)-3-Sulfolactaldehyde (R10760, EC 4.1.2.57). Catalysed by sulfofructosephosphate aldolase: Asphe3_09410.
4. (2S)-3-Sulfolactaldehyde <=> (2S)-2,3-Dihydroxypropane-1-sulfonate. Reaction R10719. No gene is listed for this step.

Further reactions:
- Acetoacetyl-[acp] <=> (3R)-3-Hydroxybutanoyl-[acyl-carrier protein]. (3R)-3-Hydroxybutanoyl-[acyl-carrier protein] + NADP+ <=> Acetoacetyl-[acp] + NADPH + H+ (R04533, EC 1.1.1.100). Catalysed by 3-oxoacyl-[acyl-carrier protein] reductase: Asphe3_18460, Asphe3_18670, Asphe3_28890.
- Butyryl-[acp] + Malonyl-[acyl-carrier protein] <=> 3-Oxohexanoyl-[acp]. Butyryl-[acp] + Malonyl-[acyl-carrier protein] <=> 3-Oxohexanoyl-[acp] + CO2 + Acyl-carrier protein (R04952, EC 2.3.1.179). Catalysed by 3-oxoacyl-[acyl-carrier-protein] synthase II: Asphe3_23370, Asphe3_40420.
- 3-Oxohexanoyl-[acp] <=> (3R)-3-Hydroxyhexanoyl-[acyl-carrier protein]. (3R)-3-Hydroxyhexanoyl-[acyl-carrier protein] + NADP+ <=> 3-Oxohexanoyl-[acp] + NADPH + H+ (R04953, EC 1.1.1.100). Catalysed by 3-oxoacyl-[acyl-carrier protein] reductase: Asphe3_18460, Asphe3_18670, Asphe3_28890.
- Hexanoyl-[acp] + Malonyl-[acyl-carrier protein] <=> 3-Oxooctanoyl-[acp]. Hexanoyl-[acp] + Malonyl-[acyl-carrier protein] <=> 3-Oxooctanoyl-[acp] + CO2 + Acyl-carrier protein (R04957, EC 2.3.1.179). Catalysed by 3-oxoacyl-[acyl-carrier-protein] synthase II: Asphe3_23370, Asphe3_40420.
- 3-Oxooctanoyl-[acp] <=> (3R)-3-Hydroxyoctanoyl-[acyl-carrier protein]. (3R)-3-Hydroxyoctanoyl-[acyl-carrier protein] + NADP+ <=> 3-Oxooctanoyl-[acp] + NADPH + H+ (R04536, EC 1.1.1.100). Catalysed by 3-oxoacyl-[acyl-carrier protein] reductase: Asphe3_18460, Asphe3_18670, Asphe3_28890.
- Octanoyl-[acp] + Malonyl-[acyl-carrier protein] <=> 3-Oxodecanoyl-[acp]. Octanoyl-[acp] + Malonyl-[acyl-carrier protein] <=> 3-Oxodecanoyl-[acp] + CO2 + Acyl-carrier protein (R04960, EC 2.3.1.179). Catalysed by 3-oxoacyl-[acyl-carrier-protein] synthase II: Asphe3_23370, Asphe3_40420.
- 3-Oxodecanoyl-[acp] <=> (3R)-3-Hydroxydecanoyl-[acyl-carrier protein]. (3R)-3-Hydroxydecanoyl-[acyl-carrier protein] + NADP+ <=> 3-Oxodecanoyl-[acp] + NADPH (R04534, EC 1.1.1.100). Catalysed by 3-oxoacyl-[acyl-carrier protein] reductase: Asphe3_18460, Asphe3_18670, Asphe3_28890.
- Decanoyl-[acp] + Malonyl-[acyl-carrier protein] <=> 3-Oxododecanoyl-[acp]. Decanoyl-[acp] + Malonyl-[acyl-carrier protein] <=> 3-Oxododecanoyl-[acp] + CO2 + Acyl-carrier protein (R04963, EC 2.3.1.179). Catalysed by 3-oxoacyl-[acyl-carrier-protein] synthase II: Asphe3_23370, Asphe3_40420.
- 3-Oxododecanoyl-[acp] <=> (3R)-3-Hydroxydodecanoyl-[acyl-carrier protein]. (3R)-3-Hydroxydodecanoyl-[acyl-carrier protein] + NADP+ <=> 3-Oxododecanoyl-[acp] + NADPH + H+ (R04964, EC 1.1.1.100). Catalysed by 3-oxoacyl-[acyl-carrier protein] reductase: Asphe3_18460, Asphe3_18670, Asphe3_28890.
- Dodecanoyl-[acyl-carrier protein] + Malonyl-[acyl-carrier protein] <=> 3-Oxotetradecanoyl-[acp]. Dodecanoyl-[acyl-carrier protein] + Malonyl-[acyl-carrier protein] <=> 3-Oxotetradecanoyl-[acp] + CO2 + Acyl-carrier protein (R04726, EC 2.3.1.179). Catalysed by 3-oxoacyl-[acyl-carrier-protein] synthase II: Asphe3_23370, Asphe3_40420.
- 3-Oxotetradecanoyl-[acp] <=> (3R)-3-Hydroxytetradecanoyl-[acyl-carrier protein]. (3R)-3-Hydroxytetradecanoyl-[acyl-carrier protein] + NADP+ <=> 3-Oxotetradecanoyl-[acp] + NADPH + H+ (R04566, EC 1.1.1.100). Catalysed by 3-oxoacyl-[acyl-carrier protein] reductase: Asphe3_18460, Asphe3_18670, Asphe3_28890.
- Tetradecanoyl-[acp] + Malonyl-[acyl-carrier protein] <=> 3-Oxohexadecanoyl-[acp]. Tetradecanoyl-[acp] + Malonyl-[acyl-carrier protein] <=> 3-Oxohexadecanoyl-[acp] + CO2 + Acyl-carrier protein (R04968, EC 2.3.1.179). Catalysed by 3-oxoacyl-[acyl-carrier-protein] synthase II: Asphe3_23370, Asphe3_40420.
- 3-Oxohexadecanoyl-[acp] <=> (3R)-3-Hydroxypalmitoyl-[acyl-carrier protein]. (3R)-3-Hydroxypalmitoyl-[acyl-carrier protein] + NADP+ <=> 3-Oxohexadecanoyl-[acp] + NADPH + H+ (R04543, EC 1.1.1.100). Catalysed by 3-oxoacyl-[acyl-carrier protein] reductase: Asphe3_18460, Asphe3_18670, Asphe3_28890.
- 3-Oxopropanoate <=> 3-Hydroxypropanoate. 3-Hydroxypropanoate + NADP+ <=> 3-Oxopropanoate + NADPH + H+ (R09289, EC 1.1.1.-). Catalysed by 3-hydroxypropanoate dehydrogenase: Asphe3_02610.
- 3-Hydroxypropionyl-CoA <=> Propenoyl-CoA. 3-Hydroxypropionyl-CoA <=> Propenoyl-CoA + H2O (R03045, EC 4.2.1.17). Catalysed by enoyl-CoA hydratase: Asphe3_05250.
- Propanoyl-CoA <=> (S)-Methylmalonyl-CoA. ATP + Propanoyl-CoA + HCO3- <=> ADP + Orthophosphate + (S)-Methylmalonyl-CoA (R01859, EC 6.4.1.3). Catalysed by propionyl-CoA carboxylase beta subunit: Asphe3_12900; acetyl-CoA/propionyl-CoA/long-chain acyl-CoA carboxylase, biotin carboxylase, biotin carboxyl carrier protein: Asphe3_06680, Asphe3_12820; acyl-CoA carboxylase epsilon subunit: Asphe3_12890.
- Catechol <=> 2-Hydroxymuconate semialdehyde. Catechol + Oxygen <=> 2-Hydroxymuconate semialdehyde (R00816, EC 1.13.11.2). Catalysed by catechol 2,3-dioxygenase: Asphe3_01960, Asphe3_40510; catechol 2,3-dioxygenase: Asphe3_22180, Asphe3_23530.
- 4-Methylcatechol <=> 2-Hydroxy-5-methyl-cis,cis-muconic semialdehyde. 4-Methylcatechol + Oxygen <=> 2-Hydroxy-5-methyl-cis,cis-muconic semialdehyde (R05295, EC 1.13.11.2). Catalysed by catechol 2,3-dioxygenase: Asphe3_01960, Asphe3_40510; catechol 2,3-dioxygenase: Asphe3_22180, Asphe3_23530.
- OPC8-CoA <=> trans-2-Enoyl-OPC8-CoA. OPC8-CoA + FAD <=> trans-2-Enoyl-OPC8-CoA + FADH2 (R07888, EC 1.3.3.6). Catalysed by acyl-CoA oxidase: Asphe3_18640.
- 3-Oxo-OPC8-CoA <=> OPC6-CoA. OPC6-CoA + Acetyl-CoA <=> CoA + 3-Oxo-OPC8-CoA (R07891, EC 2.3.1.16). Catalysed by acetyl-CoA acyltransferase: Asphe3_16280.
- OPC6-CoA <=> trans-2-Enoyl-OPC6-CoA. OPC6-CoA + FAD <=> trans-2-Enoyl-OPC6-CoA + FADH2 (R07892, EC 1.3.3.6). Catalysed by acyl-CoA oxidase: Asphe3_18640.
- 3-Oxo-OPC6-CoA <=> OPC4-CoA. OPC4-CoA + Acetyl-CoA <=> CoA + 3-Oxo-OPC6-CoA (R07895, EC 2.3.1.16). Catalysed by acetyl-CoA acyltransferase: Asphe3_16280.
- OPC4-CoA <=> trans-2-Enoyl-OPC4-CoA. OPC4-CoA + FAD <=> trans-2-Enoyl-OPC4-CoA + FADH2 (R07896, EC 1.3.3.6). Catalysed by acyl-CoA oxidase: Asphe3_18640.
- 3-Oxo-OPC4-CoA <=> (+)-7-Isojasmonic acid CoA. (+)-7-Isojasmonic acid CoA + Acetyl-CoA <=> CoA + 3-Oxo-OPC4-CoA (R07899, EC 2.3.1.16). Catalysed by acetyl-CoA acyltransferase: Asphe3_16280.
- 2-Oxoglutarate <=> L-Glutamate. L-Glutamate + NADP+ + H2O <=> 2-Oxoglutarate + Ammonia + NADPH + H+ (R00248, EC 1.4.1.13, 1.4.1.4). Catalysed by glutamate dehydrogenase (NADP+): Asphe3_36540; glutamate synthase (NADPH) large chain: Asphe3_16710; glutamate synthase (NADPH) small chain: Asphe3_16720.
- D-Erythrose 4-phosphate + Glycerone phosphate <=> Sedoheptulose 1,7-bisphosphate. Sedoheptulose 1,7-bisphosphate <=> Glycerone phosphate + D-Erythrose 4-phosphate (R01829, EC 4.1.2.13). Catalysed by fructose-bisphosphate aldolase, class II: Asphe3_05500.
- 5'-Methylthioadenosine <=> S-Methyl-5-thio-D-ribose 1-phosphate. 5'-Methylthioadenosine + Orthophosphate <=> Adenine + S-Methyl-5-thio-D-ribose 1-phosphate (R01402, EC 2.4.2.28). Catalysed by purine-nucleoside/S-methyl-5'-thioadenosine phosphorylase / adenosine deaminase: Asphe3_15560.
- Dolichyl phosphate D-mannose + [Protein]-L-serine <=> (Man)1 (Ser/Thr)1. Dolichyl phosphate D-mannose + [Protein]-L-serine <=> Dolichyl phosphate + G13027 (R07620, EC 2.4.1.109). Catalysed by dolichyl-phosphate-mannose-protein mannosyltransferase: Asphe3_12320.
- L-2-Aminoadipate <=> 2-Oxoadipate. L-2-Aminoadipate + 2-Oxoglutarate <=> 2-Oxoadipate + L-Glutamate (R01939, EC 2.6.1.39). Catalysed by 2-aminoadipate transaminase: Asphe3_38450.
- D-Glycerate <=> 2-Phospho-D-glycerate. D-Glycerate + ATP <=> 2-Phospho-D-glycerate + ADP (R08572, EC 2.7.1.165). Catalysed by glycerate 2-kinase: Asphe3_01110, Asphe3_02520, Asphe3_35770.
- 2-Phosphoglycolate <=> Glycolate. 2-Phosphoglycolate + H2O <=> Glycolate + Orthophosphate (R01334, EC 3.1.3.18). Catalysed by phosphoglycolate phosphatase: Asphe3_17990.
- Glycolate + Oxygen <=> Glyoxylate + Hydrogen peroxide (R00475, EC 1.1.3.15). Catalysed by glycolate dehydrogenase FAD-linked subunit: Asphe3_07820, Asphe3_30780.
- Glyoxylate + L-Glutamate <=> 2-Oxoglutarate + Glycine. Glycine + 2-Oxoglutarate <=> Glyoxylate + L-Glutamate (R00372, EC 2.6.1.-). Catalysed by 2-aminoadipate transaminase: Asphe3_38450.
- Glyoxylate <=> Glycine. L-Alanine + Glyoxylate <=> Pyruvate + Glycine (R00369, EC 2.6.1.-). Catalysed by 2-aminoadipate transaminase: Asphe3_38450.
- Malonyl-[acp] methyl ester <=> 3-Ketoglutaryl-[acp] methyl ester. Malonyl-[acp] methyl ester + Malonyl-[acyl-carrier protein] <=> 3-Ketoglutaryl-[acp] methyl ester + CO2 + Acyl-carrier protein (R10115, EC 2.3.1.179). Catalysed by 3-oxoacyl-[acyl-carrier-protein] synthase II: Asphe3_23370, Asphe3_40420.
- 3-Ketoglutaryl-[acp] methyl ester <=> 3-Hydroxyglutaryl-[acp] methyl ester. 3-Ketoglutaryl-[acp] methyl ester + NADPH + H+ <=> 3-Hydroxyglutaryl-[acp] methyl ester + NADP+ (R10116, EC 1.1.1.100). Catalysed by 3-oxoacyl-[acyl-carrier protein] reductase: Asphe3_18460, Asphe3_18670, Asphe3_28890.
- Glutaryl-[acp] methyl ester <=> 3-Ketopimeloyl-[acp] methyl ester. Glutaryl-[acp] methyl ester + Malonyl-[acyl-carrier protein] <=> 3-Ketopimeloyl-[acp] methyl ester + CO2 + Acyl-carrier protein (R10119, EC 2.3.1.179). Catalysed by 3-oxoacyl-[acyl-carrier-protein] synthase II: Asphe3_23370, Asphe3_40420.
- 3-Ketopimeloyl-[acp] methyl ester <=> 3-Hydroxypimeloyl-[acp] methyl ester. 3-Ketopimeloyl-[acp] methyl ester + NADPH + H+ <=> 3-Hydroxypimeloyl-[acp] methyl ester + NADP+ (R10120, EC 1.1.1.100). Catalysed by 3-oxoacyl-[acyl-carrier protein] reductase: Asphe3_18460, Asphe3_18670, Asphe3_28890.
- 2-Methoxy-6-all-trans-polyprenyl-1,4-benzoquinol <=> 5-Methoxy-2-methyl-3-(all-trans-polyprenyl)benzene-1,4-diol. S-Adenosyl-L-methionine + 2-Methoxy-6-all-trans-polyprenyl-1,4-benzoquinol <=> S-Adenosyl-L-homocysteine + 5-Methoxy-2-methyl-3-(all-trans-polyprenyl)benzene-1,4-diol (R09737, EC 2.1.1.201). Catalysed by demethylmenaquinone methyltransferase / 2-methoxy-6-polyprenyl-1,4-benzoquinol methylase: 2-octaprenyl-6-methoxy-1.
- UDP-glucose <=> UDP-glucuronate. UDP-glucose + H2O + 2 NAD+ <=> UDP-glucuronate + 2 NADH + 2 H+ (R00286, EC 1.1.1.22). Catalysed by UDPglucose 6-dehydrogenase: Asphe3_11210.
- D-Xylulose <=> D-Xylulose 5-phosphate. ATP + D-Xylulose <=> ADP + D-Xylulose 5-phosphate (R01639, EC 2.7.1.17). Catalysed by xylulokinase: Asphe3_10230, Asphe3_23010.
- trans-Cinnamate <=> cis-3-(3-Carboxyethenyl)-3,5-cyclohexadiene-1,2-diol. trans-Cinnamate + Oxygen + NADH + H+ <=> cis-3-(3-Carboxyethenyl)-3,5-cyclohexadiene-1,2-diol + NAD+ (R06783, EC 1.14.12.19). Catalysed by 3-phenylpropionate/trans-cinnamate dioxygenase ferredoxin reductase component: Asphe3_12600, Asphe3_17600; 3-phenylpropionate/trans-cinnamate dioxygenase ferredoxin component: Asphe3_18240.
- 4-Methylbenzyl alcohol <=> p-Tolualdehyde. 4-Methylbenzyl alcohol + NAD+ <=> p-Tolualdehyde + NADH + H+ (R05282, EC 1.1.1.90). Catalysed by aryl-alcohol dehydrogenase: Asphe3_39910.
- 2-Methylbenzyl alcohol <=> 2-Methylbenzaldehyde. 2-Methylbenzyl alcohol + NAD+ <=> 2-Methylbenzaldehyde + NADH + H+ (R05348, EC 1.1.1.90). Catalysed by aryl-alcohol dehydrogenase: Asphe3_39910.
- 3-Methylbenzyl alcohol <=> 3-Methylbenzaldehyde. 3-Methylbenzyl alcohol + NAD+ <=> 3-Methylbenzaldehyde + NADH + H+ (R05347, EC 1.1.1.90). Catalysed by aryl-alcohol dehydrogenase: Asphe3_39910.
- L-Galactose <=> L-Galactono-1,4-lactone. L-Galactose + NAD+ <=> L-Galactono-1,4-lactone + NADH + H+ (R07675, EC 1.1.1.122). Catalysed by D-threo-aldose 1-dehydrogenase: Asphe3_34780, Asphe3_35040.
- Oxaloacetate <=> L-Aspartate. L-Aspartate + 2-Oxoglutarate <=> Oxaloacetate + L-Glutamate (R00355, EC 2.6.1.1). Catalysed by aspartate aminotransferase: Asphe3_14100, Asphe3_17060, Asphe3_28420; aspartate aminotransferase: Asphe3_29580.
- Pyruvate <=> L-Alanine. L-Alanine + 2-Oxoglutarate <=> Pyruvate + L-Glutamate (R00258, EC 2.6.1.2). Catalysed by alanine-synthesizing transaminase: Asphe3_26910, Asphe3_39030.
- (6Z,9Z,12Z,15Z,18Z,21Z)-Tetracosahexaenoyl-CoA => (2E,6Z,9Z,12Z,15Z,18Z,21Z)-Tetracosaheptaenoyl-CoA. (6Z,9Z,12Z,15Z,18Z,21Z)-Tetracosahexaenoyl-CoA + Oxygen <=> (2E,6Z,9Z,12Z,15Z,18Z,21Z)-Tetracosaheptaenoyl-CoA + Hydrogen peroxide (R07934, EC 1.3.3.6). Catalysed by acyl-CoA oxidase: Asphe3_18640.
- (6Z,9Z,12Z,15Z,18Z)-Tetracosapentaenoyl-CoA => (2E,6Z,9Z,12Z,15Z,18Z)-Tetracosahexaenoyl-CoA. (6Z,9Z,12Z,15Z,18Z)-Tetracosapentaenoyl-CoA + Oxygen <=> (2E,6Z,9Z,12Z,15Z,18Z)-Tetracosahexaenoyl-CoA + Hydrogen peroxide (R07950, EC 1.3.3.6). Catalysed by acyl-CoA oxidase: Asphe3_18640.
- Anthraniloyl-CoA <=> 2-Methylquinolin-4-ol. Anthraniloyl-CoA + 2 Malonyl-CoA <=> 2-Methylquinolin-4-ol + 3 CO2 + 3 CoA (R12049, EC 2.3.1.-). Catalysed by acyl carrier protein: Asphe3_00680, Asphe3_23360.
- Indoleglycerol phosphate <=> Indole. Indoleglycerol phosphate <=> Indole + D-Glyceraldehyde 3-phosphate (R02340, EC 4.2.1.20). Catalysed by tryptophan synthase alpha chain: Asphe3_16690; tryptophan synthase beta chain: Asphe3_16680.
- 7,8-Dihydroneopterin 3'-triphosphate <=> 6-Carboxy-5,6,7,8-tetrahydropterin. 7,8-Dihydroneopterin 3'-triphosphate + H2O <=> 6-Carboxy-5,6,7,8-tetrahydropterin + Acetaldehyde + Triphosphate (R09959, EC 4.1.2.50). Catalysed by 6-pyruvoyltetrahydropterin/6-carboxytetrahydropterin synthase: Asphe3_07010.
- Acetate <=> Acetyl-CoA. ATP + Acetate + CoA <=> AMP + Diphosphate + Acetyl-CoA (R00235, EC 6.2.1.1). Catalysed by acetyl-CoA synthetase: Asphe3_00720, Asphe3_32980.
- L-Gulonate <=> L-Gulono-1,4-lactone. L-Gulono-1,4-lactone + H2O <=> L-Gulonate (R02933, EC 3.1.1.17). Catalysed by gluconolactonase: Asphe3_17430.
- 2-Amino-3-carboxymuconate semialdehyde <=> 2-Aminomuconate semialdehyde. 2-Amino-3-carboxymuconate semialdehyde <=> 2-Aminomuconate semialdehyde + CO2 (R04323, EC 4.1.1.45). Catalysed by aminocarboxymuconate-semialdehyde decarboxylase: Asphe3_01920.
- 5,10-Methylenetetrahydrofolate <=> 5-Methyltetrahydrofolate. 5-Methyltetrahydrofolate + NAD+ <=> 5,10-Methylenetetrahydrofolate + NADH + H+ (R07168, EC 1.5.1.54). Catalysed by methylenetetrahydrofolate reductase (NADH): Asphe3_21500, Asphe3_34190.
- 2-Oxo-3-hydroxy-4-phosphobutanoate <=> O-Phospho-4-hydroxy-L-threonine. O-Phospho-4-hydroxy-L-threonine + 2-Oxoglutarate <=> 2-Oxo-3-hydroxy-4-phosphobutanoate + L-Glutamate (R05085, EC 2.6.1.52). Catalysed by phosphoserine aminotransferase: Asphe3_08270.
- Pyridoxine phosphate <=> Pyridoxal phosphate. Pyridoxine phosphate + Oxygen <=> Hydrogen peroxide + Pyridoxal phosphate (R00278, EC 1.4.3.5). Catalysed by pyridoxamine 5'-phosphate oxidase: Asphe3_14810.
- D-Galactonate <=> 2-Dehydro-3-deoxy-D-galactonate. D-Galactonate <=> 2-Dehydro-3-deoxy-D-galactonate + H2O (R03033, EC 4.2.1.6). Catalysed by galactonate dehydratase: Asphe3_01380.
- 2-trans,6-trans-Farnesal <=> Farnesoic acid. 2-trans,6-trans-Farnesal + NAD+ + H2O <=> Farnesoic acid + NADH + H+ (R08146, EC 1.2.1.3). Catalysed by aldehyde dehydrogenase (NAD+): Asphe3_17620.
- 3-Ureidopropionate <=> beta-Alanine. 3-Ureidopropionate + H2O <=> beta-Alanine + CO2 + Ammonia (R00905, EC 3.5.1.6). Catalysed by beta-ureidopropionase: Asphe3_34740.
- (R)-3-Ureidoisobutyrate <=> (R)-3-Amino-2-methylpropanoate. (R)-3-Ureidoisobutyrate + H2O <=> (R)-3-Amino-2-methylpropanoate + CO2 + Ammonia (R04666, EC 3.5.1.6). Catalysed by beta-ureidopropionase: Asphe3_34740.
- Dethiobiotin <=> Biotin. Dethiobiotin + Sulfur donor + 2 S-Adenosyl-L-methionine + 2 e- + 2 H+ <=> Biotin + 2 L-Methionine + 2 5'-Deoxyadenosine (R01078, EC 2.8.1.6). Catalysed by biotin synthase: Asphe3_09020.
- Maleamate <=> Maleic acid. Maleic acid + Ammonia <=> Maleamate + H2O (R03540, EC 3.5.1.107). Catalysed by maleamate amidohydrolase: Asphe3_40650, Asphe3_42510.
- Maleic acid <=> Fumarate (R01087, EC 5.2.1.1). Catalysed by maleate isomerase: Asphe3_10480.
- L-Threonine <=> 2-Oxobutanoate. L-Threonine <=> 2-Oxobutanoate + Ammonia (R00996, EC 4.3.1.19). Catalysed by threonine dehydratase: Asphe3_11970, Asphe3_35510.
- 7,8-Dihydroneopterin 3'-triphosphate <=> 6-Pyruvoyltetrahydropterin. 7,8-Dihydroneopterin 3'-triphosphate <=> 6-Pyruvoyltetrahydropterin + Triphosphate (R04286, EC 4.2.3.12). Catalysed by 6-pyruvoyltetrahydropterin/6-carboxytetrahydropterin synthase: Asphe3_07010.
- N-Acetyl-D-mannosamine 6-phosphate <=> N-Acetylneuraminate 9-phosphate. N-Acetylneuraminate 9-phosphate + Orthophosphate <=> N-Acetyl-D-mannosamine 6-phosphate + Phosphoenolpyruvate + H2O (R04435, EC 2.5.1.56). Catalysed by N-acetylneuraminate synthase: Asphe3_30650.
- Ammonia <=> L-Glutamine. ATP + L-Glutamate + Ammonia <=> ADP + Orthophosphate + L-Glutamine (R00253, EC 6.3.1.2). Catalysed by glutamine synthetase: Asphe3_15720, Asphe3_15760.
- Very-long-chain acyl-CoA <=> Very-long-chain alpha-carboxyacyl-CoA. ATP + Very-long-chain acyl-CoA + HCO3- <=> ADP + Orthophosphate + Very-long-chain alpha-carboxyacyl-CoA (R13256, EC 6.4.1.-). Catalysed by acetyl-CoA/propionyl-CoA/long-chain acyl-CoA carboxylase, biotin carboxylase, biotin carboxyl carrier protein: Asphe3_06680, Asphe3_12820; propionyl-CoA/long-chain acyl-CoA carboxylase carboxyl transferase subunit: Asphe3_12900; acyl-CoA carboxylase epsilon subunit: Asphe3_12890.
- (2R)-O-Phospho-3-sulfolactate <=> (2R)-3-Sulfolactate. (2R)-O-Phospho-3-sulfolactate + H2O <=> (2R)-3-Sulfolactate + Orthophosphate (R05789, EC 3.1.3.71). Catalysed by 2-phosphosulfolactate phosphatase: Asphe3_36040.
- L-Aspartate <=> Iminoaspartate. L-Aspartate + Oxygen <=> Iminoaspartate + Hydrogen peroxide (R00481, EC 1.4.3.16). Catalysed by L-aspartate oxidase: Asphe3_24260.
- Propanoyl-CoA <=> Propenoyl-CoA. Propanoyl-CoA + Oxygen <=> Propenoyl-CoA + Hydrogen peroxide (R12356, EC 1.3.3.6). Catalysed by acyl-CoA oxidase: Asphe3_18640.
- 3-Oxopropanoate <=> Acetyl-CoA. 3-Oxopropanoate + CoA + NAD+ <=> Acetyl-CoA + CO2 + NADH + H+ (R00705, EC 1.2.1.18, 1.2.1.27). Catalysed by malonate-semialdehyde dehydrogenase (acetylating) / methylmalonate-semialdehyde dehydrogenase: Asphe3_05220, Asphe3_08620, Asphe3_13320.
- 3-Oxopropanoate <=> Acetyl-CoA. 3-Oxopropanoate + CoA + NADP+ <=> Acetyl-CoA + CO2 + NADPH + H+ (R00706, EC 1.2.1.18). Catalysed by malonate-semialdehyde dehydrogenase (acetylating) / methylmalonate-semialdehyde dehydrogenase: Asphe3_05220, Asphe3_08620, Asphe3_13320.
- 2-Hydroxy-5-carboxymethylmuconate semialdehyde <=> 5-Carboxymethyl-2-hydroxymuconate. 2-Hydroxy-5-carboxymethylmuconate semialdehyde + NAD+ + H2O <=> 5-Carboxymethyl-2-hydroxymuconate + NADH + H+ (R04418, EC 1.1.1.312, 1.2.1.60). Catalysed by 5-carboxymethyl-2-hydroxymuconic-semialdehyde dehydrogenase: Asphe3_35000; 2-hydroxy-4-carboxymuconate semialdehyde hemiacetal dehydrogenase: Asphe3_42390.
- Ascorbate <=> L-Ascorbate 6-phosphate. Protein N(pi)-phospho-L-histidine + Ascorbate <=> Protein histidine + L-Ascorbate 6-phosphate (R07671, EC 2.7.1.194). Catalysed by ascorbate PTS system EIIA or EIIAB component: Asphe3_09850; ascorbate PTS system EIIB component: Asphe3_09840; ascorbate PTS system EIIC component: Asphe3_09830.
- L-Ribulose 5-phosphate <=> D-Xylulose 5-phosphate (R05850, EC 5.1.3.4). Catalysed by L-ribulose-5-phosphate 4-epimerase: Asphe3_03650.
- D-Galacturonate <=> D-Tagaturonate (R01983, EC 5.3.1.12). Catalysed by glucuronate isomerase: Asphe3_06840.
- Acetoacetate <=> (R)-3-Hydroxybutanoate. (R)-3-Hydroxybutanoate + NAD+ <=> Acetoacetate + NADH + H+ (R01361, EC 1.1.1.30). Catalysed by 3-hydroxybutyrate dehydrogenase: Asphe3_04720.
- 3-Aminopropanal <=> beta-Alanine. 3-Aminopropanal + NAD+ + H2O <=> beta-Alanine + NADH + H+ (R00904, EC 1.2.1.3). Catalysed by aldehyde dehydrogenase (NAD+): Asphe3_17620.
- L-Glutamate + L-Cysteine <=> gamma-L-Glutamyl-L-cysteine. ATP + L-Glutamate + L-Cysteine <=> ADP + Orthophosphate + gamma-L-Glutamyl-L-cysteine (R00894, EC 6.3.2.2). Catalysed by glutamate---cysteine ligase / carboxylate-amine ligase: Asphe3_27360, Asphe3_29760, Asphe3_31320, Asphe3_37030.
- UDP-N-acetyl-2-amino-2-deoxy-D-glucuronate <=> UDP-2-acetamido-2-deoxy-alpha-D-ribo-hex-3-uluronate. UDP-N-acetyl-2-amino-2-deoxy-D-glucuronate + NAD+ <=> UDP-2-acetamido-2-deoxy-alpha-D-ribo-hex-3-uluronate + NADH + H+ (R10140, EC 1.1.1.335). Catalysed by UDP-N-acetyl-2-amino-2-deoxyglucuronate dehydrogenase: Asphe3_06760.

This pathway is Metabolic pathways - Pseudarthrobacter phenanthrenivorans.
KEGG pathway apn01100
